A KEGG organism pathway
Organism: Gloeocapsopsis dulcis (Prokaryotes > Bacteria > Cyanobacteriota > Gloeocapsopsis)
Genes are placed on KEGG's reference pathway by orthology. The organism may not use every step.

Reactions:
  2-Carboxy-2,5-dihydro-5-oxofuran-2-acetate => 2-Oxo-2,3-dihydrofuran-5-acetate. 2-Carboxy-2,5-dihydro-5-oxofuran-2-acetate <=> 2-Oxo-2,3-dihydrofuran-5-acetate + CO2 (R03470, EC 4.1.1.44). Catalysed by 4-carboxymuconolactone decarboxylase: P0S91_26475.
  Phenol => 4-Hydroxybenzoate. 4-Hydroxybenzoate <=> Phenol + CO2 (R01238, EC 4.1.1.61). Catalysed by flavin prenyltransferase: P0S91_22495.
  1-Hydroxymethylnaphthalene => 1-Naphthaldehyde. 1-Hydroxymethylnaphthalene + NAD+ <=> 1-Naphthaldehyde + NADH + H+ (R06917, EC 1.1.1.1). Catalysed by S-(hydroxymethyl)glutathione dehydrogenase / alcohol dehydrogenase: P0S91_23425.
  (2-Naphthyl)methanol => 2-Naphthaldehyde. (2-Naphthyl)methanol + NAD+ <=> 2-Naphthaldehyde + NADH + H+ (R06927, EC 1.1.1.1). Catalysed by S-(hydroxymethyl)glutathione dehydrogenase / alcohol dehydrogenase: P0S91_23425.

Name of this pathway: Degradation of aromatic compounds - Gloeocapsopsis dulcis
KEGG pathway gdu01220
Class: Pathway map

Microorganisms are known to be capable of degrading diverse chemical substances including man-made chemicals in the environment that are mostly aromatic compounds. This diagram illustrates combination patterns of reaction modules for biodegradation of aromatic compounds, consisting of three main types of ring dihydroxylation modules, followed by meta- or ortho-cleavage modules, together with an optional preprocessing module for converting methyl group to carboxyl group on the aromatic ring.
